AGORA2 Bacillus cereus VD045: Zeatin biosynthesis
Organism: Bacillus cereus VD045
3 reactions and 3 genes.

reaction | equation | compartment | EC | gene rule | PMID
2-Isopentenyl-diphosphate:ATP delta2-isopentenyltransferase | ATP + Dimethylallyl diphosphate + H+ <=> Isopentenyladenosine-5-triphosphate + Diphosphate | cytosol | - | WP_002164656.1 or IIE_RS24340 | -
2-Isopentenyl-diphosphate:ADP delta2-isopentenyltransferase | ADP + Dimethylallyl diphosphate + H+ <=> Isopnetenyladenosine-5-diphosphate + Diphosphate | cytosol | - | IIE_RS24340 or WP_002164656.1 | -
Thiazole tautomerase (TenI) | 2-[(2R,5Z)-2-Carboxy-4-methylthiazol-5(2H)-ylidene]ethyl phosphate <=> 4-Methyl-5-[2-(phosphonooxy)ethyl]-1,3-thiazole-2-carboxylate | cytosol | - | 1053225.3.4222_3.peg | -

Genes: WP_002164656.1, IIE_RS24340, 1053225.3.4222_3.peg